# Cardiolipin Biosynthesis CL(10:0/18:1(9Z)/18:1(11Z)/22:1(9Z)) (SMP0004959, PW005757)

Organism: Saccharomyces cerevisiae
Category: Metabolite Pathway / Metabolic

## Summary
The biosynthesis of cardiolipin (CL) begins in the endoplasmic reticulum. Glycerone phosphate interacts with an NADPH resulting in the release of NADP and glycerol 3-phosphate. Glycerol 3-phosphate reacts with glycerol-3-phosphate O-acyltransferase resulting in the release of 1-acyl-sn-glycerol 3-phosphate (lysophosphatidic acid or LysoPA). The resulting compound reacts with an acyl-CoA via lysophosphatidate acyltransferase, resulting in the release of a phosphatidic acid (PA or 1,2-diacyl-sn-glycerol 3-phosphate). Phosphatidic acid is transported to the mitochondrial outer membrane. Once in, it gets transported into the mitochondrial inner membrane. The phosphatidic acid reacts with cytidine triphosphate through a phosphatidate cytidyltransferase resulting in the release of a CDP-diacylglycerol (CDP-DG). The resulting compound reacts with a glycerol 3-phosphate through a CDP-diacylglycerol-glycerol-3-phosphate 3-phosphatidyltransferase resulting in the release of cytidine monophosphate and phosphatidylglycerophosphate (PGP). PGP reacts with phosphatidylglycerophosphatase GEP4 resulting in the release of phosphatidylglycerol (PG). PG reacts with a CDP-DG through a cardiolipin synthase resulting in the release of CL and cytidine monophosphate. Cardiolipin remodelling begins with the removal of an acyl chain to form 1-monolysocardiolipin (1-MLCL) via the lipase Cld1p. This is followed by the enzyme Taz1p transferring an acyl chain from a phospholipid (e.g. phosphatidylcholine) to reform cardiolipin.

## Reactions
1. Hydrogen Ion + Glycerone phosphate + NADPH => NADP + Glycerol 3-phosphate
2. (2E)-Hexadecenoyl-CoA + Glycerol 3-phosphate => Coenzyme A + 1-palmitoylglycerol 3-phosphate; catalysed by Glycerol-3-phosphate O-acyltransferase (GPT2, SCT1)
3. Palmityl-CoA + 1-palmitoylglycerol 3-phosphate => Coenzyme A + PA(10:0/18:1(9Z)); catalysed by oleoyl-CoA: lysophosphatidate acyltransferase (LOA1, ALE1, TGL4, SLC1, TGL5)
4. Transport: PA(10:0/18:1(9Z)) [Mitochondrial Outer Membrane] => PA(10:0/18:1(9Z)) [Inner Membrane]; transporter: Ups1/Mdm35p heterodimer (UPS1, MDM35)
5. Transport: PA(10:0/18:1(9Z)) [Endoplasmic Reticulum] => PA(10:0/18:1(9Z)) [Mitochondrial Outer Membrane]; transporter: ERMES COMPLEX (MMM1, MDM12, MDM10, MDM34)
6. Cytidine triphosphate + Hydrogen Ion + PA(10:0/18:1(9Z)) => CDP-DG(10:0/18:1(9Z)) + Pyrophosphate; catalysed by Phosphatidate cytidylyltransferase (CDS1, TAM41); EC 2.7.7.41
7. CDP-DG(10:0/18:1(9Z)) + Glycerol 3-phosphate => Cytidine monophosphate + PGP(16:0/16:0) + Hydrogen Ion; catalysed by CDP-diacylglycerol--glycerol-3-phosphate 3-phosphatidyltransferase (PGS1); EC 2.7.8.5
8. Water + PGP(16:0/16:0) => PG(16:0/16:0) + Phosphate; catalysed by Phosphatidylglycerophosphatase GEP4, mitochondrial (GEP4); EC 3.1.3.27
9. CDP-DG(18:1(11Z)/22:1(9Z)) + PG(16:0/16:0) => Cytidine monophosphate + Hydrogen Ion + CL(10:0/18:1(9Z)/18:1(11Z)/22:1(9Z)); catalysed by Cardiolipin synthase (CMP-forming) (CRD1); EC 2.7.8.41
10. CL(10:0/18:1(9Z)/18:1(11Z)/22:1(9Z)) => CL(10:0/18:1(9Z)/18:1(11Z)/22:1(9Z)) (the change is not specified)
11. CL(10:0/18:1(9Z)/18:1(11Z)/22:1(9Z)) => 1-MLCL(0:0/16:0/16:0/16:0); catalysed by lipase Cldp1 (CENPK1137D_3078)
12. 1-MLCL(0:0/16:0/16:0/16:0) => 2-MLCL(16:0/16:0/16:0/0:0)
13. 2-MLCL(16:0/16:0/16:0/0:0) => 2-MLCL(16:0/16:0/16:0/0:0) (the change is not specified)
14. 2-MLCL(16:0/16:0/16:0/0:0) => CL(10:0/18:1(9Z)/18:1(11Z)/22:1(9Z)); catalysed by transacylase Taz1p (CENPK1137D_1833)

## Proteins
Glycerol-3-phosphate O-acyltransferase 2 (GPT2, P36148); Glycerol-3-phosphate O-acyltransferase 1 (SCT1, P32784); acyl-CoA:lyso-phospholipid acyltransferase (ALE1, Q08548); Probable 1-acyl-sn-glycerol-3-phosphate acyltransferase (SLC1, P33333); Lipase 4 (TGL4, P36165); Lysophosphatidic acid:oleoyl-CoA acyltransferase 1 (LOA1, Q06508); Lipase 5 (TGL5, Q12043); CDP-diacylglycerol--glycerol-3-phosphate 3-phosphatidyltransferase (PGS1, P25578); Phosphatidate cytidylyltransferase, mitochondrial (TAM41, P53230); Phosphatidylglycerophosphatase GEP4, mitochondrial (GEP4, P38812); Protein UPS1, mitochondrial (UPS1, Q05776); Mitochondrial distribution and morphology protein 34 (MDM34, P53083); Phosphatidate cytidylyltransferase (CDS1, P38221); Mitochondrial distribution and morphology protein 35 (MDM35, O60200); Maintenance of mitochondrial morphology protein 1 (MMM1, P41800); Mitochondrial distribution and morphology protein 10 (MDM10, P18409); Mitochondrial distribution and morphology protein 12 (MDM12, Q92328); Cardiolipin synthase (CMP-forming) (CRD1, Q07560); lipase Cldp1 (CENPK1137D_3078, N1P9W4); transacylase Taz1p (CENPK1137D_1833, N1NWI7)

## Metabolites
(2E)-Hexadecenoyl-CoA; 1-MLCL(0:0/16:0/16:0/16:0); 1-palmitoylglycerol 3-phosphate; 2-MLCL(16:0/16:0/16:0/0:0); CDP-DG(10:0/18:1(9Z)); CDP-DG(18:1(11Z)/22:1(9Z)); CL(10:0/18:1(9Z)/18:1(11Z)/22:1(9Z)); Coenzyme A; Cytidine monophosphate; Cytidine triphosphate; Glycerol 3-phosphate; Glycerone phosphate; Hydrogen Ion; NADP; NADPH; PA(10:0/18:1(9Z)); PG(16:0/16:0); PGP(16:0/16:0); Palmityl-CoA; Phosphate; Pyrophosphate; Water

## References
PMID 8196651, PMID 7961476, PMID 15210723, PMID 7476212, PMID 8789261, PMID 9169874, PMID 11544256, PMID 8196765, PMID 24374639, PMID 7608137, PMID 1332308, PMID 8972579, PMID 8203164